# D-Amino acid metabolism - Pseudomonas sp. MT-1
KEGG pathway psmt00470
Organism: Pseudomonas sp. MT-1 (Prokaryotes > Bacteria > other Gammaproteobacteria > Pseudomonas)
Genes are placed on KEGG's reference pathway by orthology. The organism may not use every step.
Class: Metabolism > Metabolism of other amino acids

Reactions
* 2,5-Dioxopentanoate => 2-Oxoglutarate. 2,5-Dioxopentanoate + NADP+ + H2O <=> 2-Oxoglutarate + NADPH + H+ (R00264, EC 1.2.1.26). Catalysed by 2,5-dioxopentanoate dehydrogenase: MT1_2792.
* L-Alanine <=> D-Alanine (R00401, EC 5.1.1.1). Catalysed by alanine racemase: MT1_1121.
* D-Alanine => D-Alanyl-D-alanine. ATP + 2 D-Alanine <=> ADP + Orthophosphate + D-Alanyl-D-alanine (R01150, EC 6.3.2.4). Catalysed by D-alanine-D-alanine ligase: MT1_1307.
* D-Glutamine => D-Glutamate. D-Glutamine + H2O <=> D-Glutamate + Ammonia (R01579, EC 3.5.1.2). Catalysed by glutaminase: MT1_0064.
* D-Glutamate => UDP-N-acetylmuramoyl-L-alanyl-D-glutamate. ATP + UDP-N-acetylmuramoyl-L-alanine + D-Glutamate <=> ADP + Orthophosphate + UDP-N-acetylmuramoyl-L-alanyl-D-glutamate (R02783, EC 6.3.2.9). Catalysed by UDP-N-acetylmuramoylalanine--D-glutamate ligase: MT1_1303.
* L-Glutamate <=> D-Glutamate (R00260, EC 5.1.1.3). Catalysed by glutamate racemase: MT1_1383.
* D-Phenylalanine => Phenylpyruvate. D-Phenylalanine + H2O + Quinone <=> Phenylpyruvate + Ammonia + Hydroquinone (R01374, EC 1.4.5.1). Catalysed by D-amino-acid dehydrogenase: MT1_2156, MT1_4354.
* LL-2,6-Diaminoheptanedioate <=> meso-2,6-Diaminoheptanedioate (R02735, EC 5.1.1.7). Catalysed by diaminopimelate epimerase: MT1_4276.
* meso-2,6-Diaminoheptanedioate => L-Lysine. meso-2,6-Diaminoheptanedioate <=> L-Lysine + CO2 (R00451, EC 4.1.1.20). Catalysed by diaminopimelate decarboxylase: MT1_4275.
